One subsystem of Generated by homology with MetaCyc database (JunGeng/Microbiota-D3), a genome-scale metabolic model of Clostridium sp. HGF2: 4 reactions and 10 genes.

1. butanol dehydrogenase;butyraldehyde reductase
   butan-1-ol + NAD+ <=> butan-1-al + NADH + H+  (system)
   Genes: WP_008816998.1 or WP_008817537.1 or WP_008818492.1 or WP_009269617.1 or WP_009269781.1 or WP_009589163.1

2. acetyl-CoA C-acetyltransferase;acetoacetyl-CoA thiolase;acetyl-CoA acetyltransferase;acetoacetyl-CoA beta-ketothiolase, EC 2.3.1.9
   2 acetyl-CoA <=> acetoacetyl-CoA + CoA  (system)
   Genes: WP_008819294.1 or WP_008819296.1

3. (S)-3-hydroxybutyryl-CoA dehydrogenase;hydroxybutyryl-coA dehydrogenase;(S)-3-hydroxybutanoyl-CoA dehydrogeanse, EC 1.1.1.35
   NAD+ + (S)-3-hydroxybutanoyl-CoA <=> acetoacetyl-CoA + NADH + H+  (system)
   Genes: WP_008819292.1

4. crotonyl-CoA hydratase;(S)-3-hydroxybutanoyl-CoA hydratase;crotonase;(S)-3-hydroxybutanoyl-CoA hydro-lyase (crotonoyl-CoA-forming);3-hydroxybutyryl-CoA dehydratase, EC 4.2.1.150
   (S)-3-hydroxybutanoyl-CoA <=> crotonyl-CoA + H2O  (system)
   Genes: WP_008819291.1

Genes: WP_008816998.1, WP_008817537.1, WP_008818492.1, WP_009269617.1, WP_009269781.1, WP_009589163.1, WP_008819294.1, WP_008819296.1, WP_008819291.1, WP_008819292.1

Subsystem: pyruvate fermentation to butanol II (engineered)